Cardiolipin Biosynthesis CL(i-12:0/i-17:0/i-15:0/i-22:0) (SMP0052856, PW053764)

Organism: Homo sapiens
Category: Disease

Summary:
Cardiolipin (CL) is an important component of the inner mitochondrial membrane where it constitutes about 20% of the total lipid composition. It is essential for the optimal function of numerous enzymes that are involved in mitochondrial energy metabolism. (Wikipedia) Cardiolipin biosynthesis occurs mainly in the mitochondria, but there also exists an alternative synthesis route for CDP-diacylglycerol that takes place in the endoplasmic reticulum. This second route may supplement this pathway. All membrane-localized enzymes are coloured dark green in the image. First, dihydroxyacetone phosphate (or glycerone phosphate) from glycolysis is used by the cytosolic enzyme glycerol-3-phosphate dehydrogenase [NAD(+)] to synthesize sn-glycerol 3-phosphate. Second, the mitochondrial outer membrane enzyme glycerol-3-phosphate acyltransferase esterifies an acyl-group to the sn-1 position of sn-glycerol 3-phosphate to form 1-acyl-sn-glycerol 3-phosphate (lysophosphatidic acid or LPA). Third, the enzyme 1-acyl-sn-glycerol-3-phosphate acyltransferase converts LPA into phosphatidic acid (PA or 1,2-diacyl-sn-glycerol 3-phosphate) by esterifying an acyl-group to the sn-2 position of the glycerol backbone. PA is then transferred to the inner mitochondrial membrane to continue cardiolipin synthesis. Fourth, magnesium-dependent phosphatidate cytidylyltransferase catalyzes the conversion of PA into CDP-diacylglycerol. Fifth, CDP-diacylglycerol--glycerol-3-phosphate 3-phosphatidyltransferase synthesizes phosphatidylglycerophosphate (PGP). Sixth, phosphatidylglycerophosphatase and protein-tyrosine phosphatase dephosphorylates PGP to form phosphatidylglycerol (PG). Last, cardiolipin synthase catalyzes the synthesis of cardiolipin by transferring a phosphatidyl group from a second CDP-diacylglycerol to PG. It requires a divalent metal cation cofactor. Newly synthesized cardiolipins undergo remodeling, a process carried out by the enzyme tafazzin. A mutated tafazzin gene disrupts this post-synthetic remodeling and causes Barth syndrome (BTHS), an X-linked human disease (PMID: 16973164). BTHS patients seem to lack acyl specificity and consequently, many potential cardiolipin species can exist (PMID: 16226238).

Steps:
1. NADH + Dihydroxyacetone phosphate + Hydrogen Ion => NAD + Glycerol 3-phosphate; catalyst: Glycerol-3-phosphate dehydrogenase [NAD(+)], cytoplasmic (GPD1)
2. Isododecanoyl-CoA + Glycerol 3-phosphate => Coenzyme A + LPA(i-12:0/0:0); catalyst: Glycerol-3-phosphate acyltransferase 1, mitochondrial (GPAM)
3. LPA(i-12:0/0:0) + Isoheptadecanoyl-CoA => Coenzyme A + PA(i-12:0/i-17:0); catalyst: 1-acyl-sn-glycerol-3-phosphate acyltransferase epsilon (AGPAT5)
4. Cytidine triphosphate + PA(i-12:0/i-17:0) => CDP-DG(i-12:0/i-17:0) + Pyrophosphate; catalyst: Phosphatidate cytidylyltransferase 2 (CDS2); EC 2.7.7.41
5. CDP-DG(i-12:0/i-17:0) + Glycerol 3-phosphate => Cytidine monophosphate + PGP(i-12:0/i-17:0); catalyst: CDP-diacylglycerol--glycerol-3-phosphate 3-phosphatidyltransferase, mitochondrial (PGS1); EC 2.7.8.5
6. PGP(i-12:0/i-17:0) + Water => PG(i-12:0/i-17:0) + Phosphate; catalyst: Phosphatidylglycerophosphatase and protein-tyrosine phosphatase 1 (PTPMT1)
7. CDP-DG(i-15:0/i-22:0) + PG(i-12:0/i-17:0) => Cytidine monophosphate + CL(i-12:0/i-17:0/i-15:0/i-22:0); catalyst: Cardiolipin synthase (CRLS1)

Linked pathways:
Glycolysis via Dihydroxyacetone phosphate

Proteins:
Phosphatidate cytidylyltransferase 2 (CDS2, O95674); Cardiolipin synthase (CRLS1, Q9UJA2); CDP-diacylglycerol--glycerol-3-phosphate 3-phosphatidyltransferase, mitochondrial (PGS1, Q32NB8); Glycerol-3-phosphate acyltransferase 1, mitochondrial (GPAM, Q9HCL2); Glycerol-3-phosphate dehydrogenase [NAD(+)], cytoplasmic (GPD1, P21695); Phosphatidylglycerophosphatase and protein-tyrosine phosphatase 1 (PTPMT1, Q8WUK0); 1-acyl-sn-glycerol-3-phosphate acyltransferase epsilon (AGPAT5, Q9NUQ2)

Metabolites:
CDP-DG(i-12:0/i-17:0); CDP-DG(i-15:0/i-22:0); CL(i-12:0/i-17:0/i-15:0/i-22:0); Coenzyme A; Cytidine monophosphate; Cytidine triphosphate; Dihydroxyacetone phosphate; Glycerol 3-phosphate; Hydrogen Ion; Isododecanoyl-CoA; Isoheptadecanoyl-CoA; LPA(i-12:0/0:0); NAD; NADH; PA(i-12:0/i-17:0); PG(i-12:0/i-17:0); PGP(i-12:0/i-17:0); Phosphate; Pyrophosphate; Water

References:
PMID 16678169, PMID 21173190, PMID 22409430, PMID 18238778, PMID 16460752, PMID 24549054, PMID 7772607, PMID 14702039, PMID 17974005